arg_ana (SBRG/MetPath): Threonine and Lysine Metabolism
Organism: Escherichia coli str. K-12 substr. MG1655
19 reactions and 20 genes.

- L-Aspartate + ATP ⇌ 4-Phospho-L-aspartate + ADP in the cytosol. Aspartate kinase (EC 2.7.2.4), encoded by thrA or metL or lysC.
- L-Aspartate 4-semialdehyde + NADP+ + Phosphate ⇌ 4-Phospho-L-aspartate + H+ + NADPH in the cytosol. Aspartate-semialdehyde dehydrogenase (EC 1.2.1.11), encoded by asd.
- L-Allo-threonine + NADP+ ⇌ L-2-Amino-3-oxobutanoate + H+ + NADPH in the cytosol. L-allo-threonine dehydrogenase (EC 1.1.1.381), encoded by ydfG.
- L-2-Amino-3-oxobutanoate + H+ → Aminoacetone + CO2 in the cytosol. L-2-amino-3-oxobutanoate decarboxylation (spontaneous) (EC 1.1.1.381), spontaneous (no gene).
- Aminoacetone + H+ + NADH ⇌ 1-Aminopropan-2-ol + NAD+ in the cytosol. Aminopropanol dehydrogenase reversible (EC 1.1.1.75, 2.3.1.37), encoded by gldA.
- L-Homoserine + NADP+ ⇌ L-Aspartate 4-semialdehyde + H+ + NADPH in the cytosol. Homoserine dehydrogenase (NADPH) (EC 1.1.1.3), encoded by metL or thrA.
- L-Aspartate 4-semialdehyde + Pyruvate → 2,3-Dihydrodipicolinate + H+ + 2 H2O in the cytosol. Dihydrodipicolinate synthase, encoded by dapA.
- 2,3-Dihydrodipicolinate + H+ + NADPH → NADP+ + 2,3,4,5-Tetrahydrodipicolinate in the cytosol. Dihydrodipicolinate reductase (NADPH) (EC 1.3.1.26), encoded by dapB.
- H2O + Succinyl-CoA + 2,3,4,5-Tetrahydrodipicolinate → CoA + N-Succinyl-2-L-amino-6-oxoheptanedioate in the cytosol. Tetrahydrodipicolinate succinylase (EC 2.3.1.117), encoded by dapD.
- 2-Oxoglutarate + N-Succinyl-LL-2,6-diaminoheptanedioate ⇌ L-Glutamate + N-Succinyl-2-L-amino-6-oxoheptanedioate in the cytosol. Succinyldiaminopimelate transaminase (EC 2.6.1.17), encoded by argD.
- ATP + L-Homoserine → ADP + H+ + O-Phospho-L-homoserine in the cytosol. Homoserine kinase (EC 2.7.1.39), encoded by thrB.
- H2O + O-Phospho-L-homoserine → Phosphate + L-Threonine in the cytosol. Threonine synthase (EC 4.2.3.1), encoded by thrC.
- L-Threonine → Acetaldehyde + Glycine in the cytosol. Threonine aldolase, encoded by glyA or ltaE.
- H2O + L-Threonine O-3-phosphate → Phosphate + L-Threonine in the periplasm. Phospho-L-threonine phosphatase (periplasmic) (EC 3.1.3), encoded by aphA.
- H2O + N-Succinyl-LL-2,6-diaminoheptanedioate → LL-2,6-Diaminoheptanedioate + Succinate in the cytosol. Succinyl-diaminopimelate desuccinylase (EC 3.5.1.18), encoded by dapE.
- LL-2,6-Diaminoheptanedioate ⇌ Meso-2,6-Diaminoheptanedioate in the cytosol. Diaminopimelate epimerase (EC 5.1.1.7), encoded by dapF.
- Meso-2,6-Diaminoheptanedioate + H+ → CO2 + L-Lysine in the cytosol. Diaminopimelate decarboxylase (EC 4.1.1.20), encoded by lysA.
- H+ + L-Lysine → 1,5-Diaminopentane + CO2 in the cytosol. Lysine decarboxylase (EC 4.1.1.18), encoded by ldcC or cadA.
- L-Allo-threonine → Acetaldehyde + Glycine in the cytosol. L-allo-Threonine Aldolase, encoded by glyA or ltaE.